KBase model GCF_001465835.2: Pentose and glucuronate interconversions
Organism: Planococcus kocurii
3 reactions and 8 genes.
The model file names no subsystems; reactions are grouped by the subsystem or pathway that their identifiers have in BiGG, VMH, KEGG or MetaCyc, so a group may be only a fragment of its pathway.

reaction | equation | compartment | EC | gene rule | PMID
rxn00213_c0: UTP:alpha-D-glucose-1-phosphate uridylyltransferase | UTP + Glucose-1-phosphate ⇌ PPi + UDP-glucose | cytosol | 2.7.7.9 | AUO94_RS12975 and AUO94_RS12370 and AUO94_RS12850 | -
rxn00211_c0: UDP-glucose:NAD+ 6-oxidoreductase | H2O + 2 NAD + UDP-glucose ⇌ 2 NADH + 3 H+ + UDPglucuronate | cytosol | 1.1.1.22 | AUO94_RS13170 | -
rxn01291_c0: L-Arabitol:NADP+ 1-oxidoreductase | NADP + L-Lyxitol ⇌ NADPH + H+ + L-Arabinose | cytosol | 1.1.1.21 | AUO94_RS03705 and AUO94_RS09845 and AUO94_RS12770 and AUO94_RS05210 | -